# Cardiolipin Biosynthesis CL(18:1(9Z)/20:4(8Z,11Z,14Z,17Z)/22:0/22:1(13Z)) (SMP0099543, PW100566)

Organism: Drosophila melanogaster
Category: Metabolite Pathway / Metabolic

## Reactions and transport
1. NADH + Dihydroxyacetone phosphate + Hydrogen Ion => NAD + Glycerol 3-phosphate; enzyme: Glycerol-3-phosphate dehydrogenase [NAD(+)], cytoplasmic (Gpdh)
2. Oleoyl-CoA + Glycerol 3-phosphate => Coenzyme A + LPA(18:1(9Z)/0:0); enzyme: BcDNA.GH07066 (mino)
3. LPA(18:1(9Z)/0:0) + Eicosatetraenoyl-CoA => Coenzyme A + PA(18:1(9Z)/20:4(8Z,11Z,14Z,17Z)); enzyme: 1-acyl-sn-glycerol-3-phosphate acyltransferase (Agpat1)
4. Transport: PA(18:1(9Z)/20:4(8Z,11Z,14Z,17Z)) [Mitochondrial Outer Membrane] => PA(18:1(9Z)/20:4(8Z,11Z,14Z,17Z)) [Mitochondrial Inner Membrane]
5. PA(18:1(9Z)/20:4(8Z,11Z,14Z,17Z)) + Cytidine triphosphate => CDP-DG(18:1(9Z)/20:4(8Z,11Z,14Z,17Z)) + Pyrophosphate; enzyme: Phosphatidate cytidylyltransferase (CdsA-RA); EC 2.7.7.41
6. CDP-DG(18:1(9Z)/20:4(8Z,11Z,14Z,17Z)) + Glycerol 3-phosphate => Cytidine monophosphate + PGP(18:1(9Z)/20:4(8Z,11Z,14Z,17Z)); enzyme: CDP-diacylglycerol--glycerol-3-phosphate 3-phosphatidyltransferase (PL D); EC 2.7.8.5
7. Water + PGP(18:1(9Z)/20:4(8Z,11Z,14Z,17Z)) => PG(18:1(9Z)/20:4(8Z,11Z,14Z,17Z)) + Phosphate; enzyme: Phosphatidylglycerophosphatase and protein-tyrosine phosphatase 1 (PTPMT1)
8. PG(18:1(9Z)/20:4(8Z,11Z,14Z,17Z)) + CDP-DG(22:0/22:1(13Z)) => Cytidine monophosphate + CL(18:1(9Z)/20:4(8Z,11Z,14Z,17Z)/22:0/22:1(13Z)); enzyme: Probable cardiolipin synthase (CMP-forming) (CLS)

## Linked pathways
Glycolysis via Dihydroxyacetone phosphate

## Proteins
Phosphatidate cytidylyltransferase (CdsA-RA, B6IDT4); BcDNA.GH07066 (mino, Q9Y137); 1-acyl-sn-glycerol-3-phosphate acyltransferase (Agpat1, Q9VYJ4); Glycerol-3-phosphate dehydrogenase [NAD(+)], cytoplasmic (Gpdh, Q9VML0); CDP-diacylglycerol--glycerol-3-phosphate 3-phosphatidyltransferase (PL D, Q9VE36); Phosphatidylglycerophosphatase and protein-tyrosine phosphatase 1 (PTPMT1, Q9VCI6); Probable cardiolipin synthase (CMP-forming) (CLS, Q9VBN4)

## Metabolites
CDP-DG(18:1(9Z)/20:4(8Z,11Z,14Z,17Z)); CDP-DG(22:0/22:1(13Z)); CL(18:1(9Z)/20:4(8Z,11Z,14Z,17Z)/22:0/22:1(13Z)); Coenzyme A; Cytidine monophosphate; Cytidine triphosphate; Dihydroxyacetone phosphate; Eicosatetraenoyl-CoA; Glycerol 3-phosphate; Hydrogen Ion; LPA(18:1(9Z)/0:0); NAD; NADH; Oleoyl-CoA; PA(18:1(9Z)/20:4(8Z,11Z,14Z,17Z)); PG(18:1(9Z)/20:4(8Z,11Z,14Z,17Z)); PGP(18:1(9Z)/20:4(8Z,11Z,14Z,17Z)); Phosphate; Pyrophosphate; Water

## Description
Cardiolipin (CL) is an important component of the inner mitochondrial membrane where it constitutes about 20% of the total lipid composition. It is essential for the optimal function of numerous enzymes that are involved in mitochondrial energy metabolism (Wikipedia). Cardiolipin biosynthesis occurs mainly in the mitochondria, but there also exists an alternative synthesis route for CDP-diacylglycerol that takes place in the endoplasmic reticulum. This second route may supplement this pathway. All membrane-localized enzymes are coloured dark green in the image. First, dihydroxyacetone phosphate (or glycerone phosphate) from glycolysis is used by the cytosolic enzyme glycerol-3-phosphate dehydrogenase [NAD(+)] to synthesize sn-glycerol 3-phosphate. Second, the mitochondrial outer membrane enzyme glycerol-3-phosphate acyltransferase esterifies an acyl-group to the sn-1 position of sn-glycerol 3-phosphate to form 1-acyl-sn-glycerol 3-phosphate (lysophosphatidic acid or LPA). Third, the enzyme 1-acyl-sn-glycerol-3-phosphate acyltransferase converts LPA into phosphatidic acid (PA or 1,2-diacyl-sn-glycerol 3-phosphate) by esterifying an acyl-group to the sn-2 position of the glycerol backbone. PA is then transferred to the inner mitochondrial membrane to continue cardiolipin synthesis. Fourth, magnesium-dependent phosphatidate cytidylyltransferase catalyzes the conversion of PA into CDP-diacylglycerol. Fifth, CDP-diacylglycerol--glycerol-3-phosphate 3-phosphatidyltransferase synthesizes phosphatidylglycerophosphate (PGP). Sixth, phosphatidylglycerophosphatase and protein-tyrosine phosphatase dephosphorylates PGP to form phosphatidylglycerol (PG). Last, cardiolipin synthase catalyzes the synthesis of cardiolipin by transferring a phosphatidyl group from a second CDP-diacylglycerol to PG. It requires a divalent metal cation cofactor.

## References
PMID 21676256, PMID 22409430, PMID 21985965, PMID 10731132, PMID 12537568, PMID 12537572